Pathway: Cell cycle - Caulobacter - Mesorhizobium sp. AR10
KEGG pathway mesu04112
Organism: Mesorhizobium sp. AR10 (Prokaryotes > Bacteria > Alphaproteobacteria > Mesorhizobium)
The steps and any description are KEGG's general ones. This genome's genes are matched to them by orthology.
Only part of this genome's gene assignments is listed here.
Class: Cellular Processes > Cell growth and death

[Genes]
- lon (LHFGNBLO_004298): ATP-dependent Lon protease [K01338; EC 3.4.21.53]
- dnaA (LHFGNBLO_000272): chromosomal replication initiator protein [K02313]
- murG (LHFGNBLO_003135): UDP-N-acetylglucosamine--N-acetylmuramyl-(pentapeptide) pyrophosphoryl-undecaprenol N-acetylglucosamine transferase [K02563; EC 2.4.1.227]
- ftsZ (LHFGNBLO_002959): cell division protein FtsZ [K03531]
- ftsZ (LHFGNBLO_003141): cell division protein FtsZ [K03531]
- clpX (LHFGNBLO_004299): ATP-dependent Clp protease ATP-binding subunit ClpX [K03544]
- ftsW (LHFGNBLO_003134): peptidoglycan glycosyltransferase [K03588; EC 2.4.99.28]
- ftsA (LHFGNBLO_003140): cell division protein FtsA [K03590]
- rseP (LHFGNBLO_004045): regulator of sigma E protease [K11749; EC 3.4.24.-]
- LHFGNBLO_002401: histidine phosphotransferase [K13588]
